# Cardiolipin Biosynthesis CL(a-13:0/a-21:0/a-21:0/a-17:0) (SMP0044686, PW045590)

Organism: Homo sapiens
Category: Disease

## Summary
Cardiolipin (CL) is an important component of the inner mitochondrial membrane where it constitutes about 20% of the total lipid composition. It is essential for the optimal function of numerous enzymes that are involved in mitochondrial energy metabolism. (Wikipedia) Cardiolipin biosynthesis occurs mainly in the mitochondria, but there also exists an alternative synthesis route for CDP-diacylglycerol that takes place in the endoplasmic reticulum. This second route may supplement this pathway. All membrane-localized enzymes are coloured dark green in the image. First, dihydroxyacetone phosphate (or glycerone phosphate) from glycolysis is used by the cytosolic enzyme glycerol-3-phosphate dehydrogenase [NAD(+)] to synthesize sn-glycerol 3-phosphate. Second, the mitochondrial outer membrane enzyme glycerol-3-phosphate acyltransferase esterifies an acyl-group to the sn-1 position of sn-glycerol 3-phosphate to form 1-acyl-sn-glycerol 3-phosphate (lysophosphatidic acid or LPA). Third, the enzyme 1-acyl-sn-glycerol-3-phosphate acyltransferase converts LPA into phosphatidic acid (PA or 1,2-diacyl-sn-glycerol 3-phosphate) by esterifying an acyl-group to the sn-2 position of the glycerol backbone. PA is then transferred to the inner mitochondrial membrane to continue cardiolipin synthesis. Fourth, magnesium-dependent phosphatidate cytidylyltransferase catalyzes the conversion of PA into CDP-diacylglycerol. Fifth, CDP-diacylglycerol--glycerol-3-phosphate 3-phosphatidyltransferase synthesizes phosphatidylglycerophosphate (PGP). Sixth, phosphatidylglycerophosphatase and protein-tyrosine phosphatase dephosphorylates PGP to form phosphatidylglycerol (PG). Last, cardiolipin synthase catalyzes the synthesis of cardiolipin by transferring a phosphatidyl group from a second CDP-diacylglycerol to PG. It requires a divalent metal cation cofactor. Newly synthesized cardiolipins undergo remodeling, a process carried out by the enzyme tafazzin. A mutated tafazzin gene disrupts this post-synthetic remodeling and causes Barth syndrome (BTHS), an X-linked human disease (PMID: 16973164). BTHS patients seem to lack acyl specificity and consequently, many potential cardiolipin species can exist (PMID: 16226238).

## Reactions
1. NADH + Dihydroxyacetone phosphate + Hydrogen Ion => NAD + Glycerol 3-phosphate; catalyst: Glycerol-3-phosphate dehydrogenase [NAD(+)], cytoplasmic (GPD1)
2. Anteisotridecanoyl-CoA + Glycerol 3-phosphate => Coenzyme A + LPA(a-13:0/0:0); catalyst: Glycerol-3-phosphate acyltransferase 1, mitochondrial (GPAM)
3. Anteisoheneicosanoyl-CoA + LPA(a-13:0/0:0) => Coenzyme A + PA(a-13:0/a-21:0); catalyst: 1-acyl-sn-glycerol-3-phosphate acyltransferase epsilon (AGPAT5)
4. Cytidine triphosphate + PA(a-13:0/a-21:0) => CDP-DG(a-13:0/a-21:0) + Pyrophosphate; catalyst: Phosphatidate cytidylyltransferase 2 (CDS2); EC 2.7.7.41
5. CDP-DG(a-13:0/a-21:0) + Glycerol 3-phosphate => Cytidine monophosphate + PGP(a-13:0/a-21:0); catalyst: CDP-diacylglycerol--glycerol-3-phosphate 3-phosphatidyltransferase, mitochondrial (PGS1); EC 2.7.8.5
6. PGP(a-13:0/a-21:0) + Water => PG(a-13:0/a-21:0) + Phosphate; catalyst: Phosphatidylglycerophosphatase and protein-tyrosine phosphatase 1 (PTPMT1)
7. CDP-DG(a-21:0/a-17:0) + PG(a-13:0/a-21:0) => Cytidine monophosphate + CL(a-13:0/a-21:0/a-21:0/a-17:0); catalyst: Cardiolipin synthase (CRLS1)

## Linked pathways
Glycolysis via Dihydroxyacetone phosphate

## Proteins
Phosphatidate cytidylyltransferase 2 (CDS2, O95674); Cardiolipin synthase (CRLS1, Q9UJA2); CDP-diacylglycerol--glycerol-3-phosphate 3-phosphatidyltransferase, mitochondrial (PGS1, Q32NB8); Glycerol-3-phosphate acyltransferase 1, mitochondrial (GPAM, Q9HCL2); Glycerol-3-phosphate dehydrogenase [NAD(+)], cytoplasmic (GPD1, P21695); Phosphatidylglycerophosphatase and protein-tyrosine phosphatase 1 (PTPMT1, Q8WUK0); 1-acyl-sn-glycerol-3-phosphate acyltransferase epsilon (AGPAT5, Q9NUQ2)

## Metabolites
Anteisoheneicosanoyl-CoA; Anteisotridecanoyl-CoA; CDP-DG(a-13:0/a-21:0); CDP-DG(a-21:0/a-17:0); CL(a-13:0/a-21:0/a-21:0/a-17:0); Coenzyme A; Cytidine monophosphate; Cytidine triphosphate; Dihydroxyacetone phosphate; Glycerol 3-phosphate; Hydrogen Ion; LPA(a-13:0/0:0); NAD; NADH; PA(a-13:0/a-21:0); PG(a-13:0/a-21:0); PGP(a-13:0/a-21:0); Phosphate; Pyrophosphate; Water

## References
PMID 16678169, PMID 21173190, PMID 22409430, PMID 18238778, PMID 16460752, PMID 24549054, PMID 7772607, PMID 14702039, PMID 17974005